Sulfur metabolism in Streptococcus agalactiae GB00900
Subsystem of AGORA2 Streptococcus agalactiae GB00900, a genome-scale metabolic model of Streptococcus agalactiae GB00900, version 2.01. It holds 5 reactions and 11 genes.

1. S-Alkyl-L-cysteine S-oxide alkyl-sulfenate-lyase
   S-Alkyl-L-cysteine S-oxide <-> 2-aminoacrylic acid + Alkyl sulfenate  (cytosol)
   Genes: SAG0352_RS0106080 or WP_000568323.1

2. thiol-containing-reductant:hydroperoxide oxidoreductase
   2 Aryl thiol + Hydroperoxide <-> H2O + alcohol + Oxidized thiol-containing reductant (R-S-S-R)  (cytosol)
   Genes: WP_000060540.1

3. 2-mercaptoethanesulfonate,acetoacetate:NADP+ oxidoreductase
   Acetoacetate + Coenzyme M + NADP+ <-> CO2 + NADPH + 2-(2-Oxopropylthio)ethanesulfonate  (cytosol)
   Genes: WP_000272353.1

4. Thioredoxin reductase (EC 1.8.1.9)
   H+ + NADPH + Oxidized thioredoxin <-> NADP+ + Reduced thioredoxin  (cytosol)
   Genes: SAG0352_RS0104775 or SAG0352_RS0102495

5. Thiosulfate thiol sulfurtransferase
   2 Reduced glutathione + thiosulfate(2-) <-> Oxidized glutathione + Hydrogen sulfide + Sulfite  (cytosol)
   Genes: WP_000639600.1 or WP_000173341.1 or WP_000863499.1 or WP_000638895.1 or SAG0352_RS0104530

Genes: SAG0352_RS0106080, WP_000568323.1, WP_000060540.1, WP_000272353.1, SAG0352_RS0104775, SAG0352_RS0102495, WP_000639600.1, WP_000173341.1, WP_000863499.1, WP_000638895.1, SAG0352_RS0104530